A KEGG organism pathway
Organism: Mycolicibacterium mucogenicum (Prokaryotes > Bacteria > Actinomycetota > Mycolicibacterium)
The steps and any description are KEGG's general ones. This genome's genes are matched to them by orthology.
Only part of this genome's gene assignments is listed here. (part 2 of 2)

Further reactions:
  Isocitrate <=> Glyoxylate. Isocitrate <=> Succinate + Glyoxylate (R00479, EC 4.1.3.1). Catalysed by isocitrate/methylisocitrate lyase: C1S78_015160, aceA (C1S78_024140).
  D-Fructose 6-phosphate <=> D-Fructose 1,6-bisphosphate. Diphosphate + D-Fructose 6-phosphate <=> Orthophosphate + D-Fructose 1,6-bisphosphate (R00764, EC 2.7.1.90). Catalysed by ATP-dependent phosphofructokinase / diphosphate-dependent phosphofructokinase: C1S78_010545.
  D-Ribose 5-phosphate <=> 5-Phospho-alpha-D-ribose 1-diphosphate. ATP + D-Ribose 5-phosphate <=> AMP + 5-Phospho-alpha-D-ribose 1-diphosphate (R01049, EC 2.7.6.1). Catalysed by ribose-phosphate pyrophosphokinase: C1S78_004715, C1S78_007920.
  L-Serine <=> O-Acetyl-L-serine. L-Serine + Acetyl-CoA <=> O-Acetyl-L-serine + CoA (R00586, EC 2.3.1.30). Catalysed by serine O-acetyltransferase: cysE (C1S78_008420).
  L-Serine <=> 5,10-Methylenetetrahydromethanopterin. L-Serine + 5,6,7,8-Tetrahydromethanopterin <=> 5,10-Methylenetetrahydromethanopterin + Glycine + H2O (R09099, EC 2.1.2.1). Catalysed by glycine hydroxymethyltransferase: C1S78_005290, C1S78_014115, C1S78_022375.
  alpha-D-Glucose 6-phosphate <=> beta-D-Fructose 6-phosphate (R02740, EC 5.3.1.9). Catalysed by glucose-6-phosphate isomerase: pgi.
  Homogentisate <=> 4-Maleylacetoacetate. Homogentisate + Oxygen <=> 4-Maleylacetoacetate (R02519, EC 1.13.11.5). Catalysed by homogentisate 1,2-dioxygenase: C1S78_014855.
  S-(Hydroxymethyl)glutathione <=> S-Formylglutathione. S-(Hydroxymethyl)glutathione + NAD+ <=> S-Formylglutathione + NADH + H+ (R06983, EC 1.1.1.284). Catalysed by S-(hydroxymethyl)glutathione dehydrogenase / alcohol dehydrogenase: C1S78_000720, C1S78_002290.
  Methylamine <=> N-Methyl-L-glutamate. Methylamine + L-Glutamate <=> Ammonia + N-Methyl-L-glutamate (R01586, EC 2.1.1.21). Catalysed by methylamine---glutamate N-methyltransferase subunit A: C1S78_021875.
  D-Gluconic acid <=> 6-Phospho-D-gluconate. ATP + D-Gluconic acid <=> ADP + 6-Phospho-D-gluconate (R01737, EC 2.7.1.12). Catalysed by gluconokinase: C1S78_008945.
  L-Aspartate 4-semialdehyde <=> (2S,4S)-4-Hydroxy-2,3,4,5-tetrahydrodipicolinate. L-Aspartate 4-semialdehyde + Pyruvate <=> (2S,4S)-4-Hydroxy-2,3,4,5-tetrahydrodipicolinate + H2O (R10147, EC 4.3.3.7). Catalysed by 4-hydroxy-tetrahydrodipicolinate synthase: C1S78_005785.
  3-Hydroxypimeloyl-CoA <=> 3-Oxopimeloyl-CoA. 3-Hydroxypimeloyl-CoA + NAD+ <=> 3-Oxopimeloyl-CoA + NADH + H+ (R05305, EC 1.1.1.35). Catalysed by 3-hydroxyacyl-CoA dehydrogenase / enoyl-CoA hydratase / 3-hydroxybutyryl-CoA epimerase: C1S78_003365.
  3-Oxopimeloyl-CoA <=> Glutaryl-CoA. 3-Oxopimeloyl-CoA + CoA <=> Glutaryl-CoA + Acetyl-CoA (R05586, EC 2.3.1.16). Catalysed by acetyl-CoA acyltransferase: C1S78_005065, C1S78_005575, C1S78_007390, C1S78_011715, C1S78_012955, C1S78_018745.
  Xanthine <=> Urate. Xanthine + NAD+ + H2O <=> Urate + NADH + H+ (R02103, EC 1.17.1.4). Catalysed by xanthine dehydrogenase YagT iron-sulfur-binding subunit: C1S78_003085, C1S78_021685.
  Urate <=> 5-Hydroxyisourate. Urate + Oxygen + H2O <=> 5-Hydroxyisourate + Hydrogen peroxide (R02106, EC 1.7.3.3). Catalysed by urate oxidase: pucL (C1S78_010080).
  5-Hydroxyisourate <=> 5-Hydroxy-2-oxo-4-ureido-2,5-dihydro-1H-imidazole-5-carboxylate. 5-Hydroxyisourate + H2O <=> 5-Hydroxy-2-oxo-4-ureido-2,5-dihydro-1H-imidazole-5-carboxylate (R06601, EC 3.5.2.17). Catalysed by 5-hydroxyisourate hydrolase: uraH (C1S78_010070).
  (S)-Allantoin <=> Allantoate. (S)-Allantoin + H2O <=> Allantoate (R02425, EC 3.5.2.5). Catalysed by allantoinase: allB (C1S78_017645); allantoinase: puuE (C1S78_003335).
  Allantoate <=> (S)-Ureidoglycolate + Urea. Allantoate + H2O <=> (S)-Ureidoglycolate + Urea (R02422, EC 3.5.3.4). Catalysed by allantoicase: C1S78_003340, alc (C1S78_017635).
  Urea <=> HCO3- + Ammonia. Urea + 2 H2O <=> HCO3- + 2 Ammonia (R13420, EC 3.5.1.5). Catalysed by urease subunit alpha: C1S78_015575; urease subunit beta: C1S78_015580; urease subunit gamma: C1S78_015585.
  Ammonia <=> L-Glutamine. ATP + L-Glutamate + Ammonia <=> ADP + Orthophosphate + L-Glutamine (R00253, EC 6.3.1.2). Catalysed by glutamine synthetase: C1S78_008290, glnA (C1S78_009425), glnA (C1S78_009460), C1S78_014930, glnT (C1S78_021870), C1S78_029180.
  (S)-Allantoin <=> (R)(-)-Allantoin (R03925, EC 5.1.99.3). Catalysed by allantoin racemase: C1S78_017640.
  1,3,7-Trimethyluric acid <=> 3,6,8-Trimethylallantoin. 1,3,7-Trimethyluric acid + Oxygen + 2 H2O <=> 3,6,8-Trimethylallantoin + CO2 + Hydrogen peroxide (R07981, EC 1.7.3.3). Catalysed by urate oxidase: pucL.
  Acrylic acid <=> Acrylamide. Acrylic acid + Ammonia <=> Acrylamide + H2O (R05551, EC 3.5.1.4). Catalysed by amidase: C1S78_015265.
  O-Succinyl-L-homoserine + Hydrogen sulfide <=> L-Homocysteine + Succinate (R01288, EC 2.5.1.48). Catalysed by cystathionine gamma-synthase: C1S78_005210.
  Thiosulfate <=> Sulfite. Thiosulfate + Cyanide ion <=> Sulfite + Thiocyanate (R01931, EC 2.8.1.1). Catalysed by thiosulfate/3-mercaptopyruvate sulfurtransferase: C1S78_021725.
  O-Phospho-L-serine <=> L-Serine. O-Phospho-L-serine + H2O <=> L-Serine + Orthophosphate (R00582, EC 3.1.3.3). Catalysed by phosphoserine phosphatase: serB (C1S78_017610).
  Ethanol <=> Acetaldehyde. Ethanol + NAD+ <=> Acetaldehyde + NADH + H+ (R00754, EC 1.1.1.1). Catalysed by alcohol dehydrogenase: C1S78_016570, C1S78_024965; S-(hydroxymethyl)glutathione dehydrogenase / alcohol dehydrogenase: C1S78_000720, C1S78_002290; alcohol dehydrogenase, propanol-preferring: C1S78_000500, C1S78_012865, adhP (C1S78_021420).
  D-Fructose 1-phosphate <=> Glycerone phosphate. D-Fructose 1-phosphate <=> Glycerone phosphate + D-Glyceraldehyde (R02568, EC 4.1.2.13). Catalysed by fructose-bisphosphate aldolase, class II: fbaA.
  beta-D-Glucose <=> beta-D-Glucose 6-phosphate. ATP + beta-D-Glucose <=> ADP + beta-D-Glucose 6-phosphate (R01600, EC 2.7.1.2). Catalysed by glucokinase: C1S78_023220.
  beta-D-Glucose <=> beta-D-Glucose 6-phosphate. Polyphosphate + beta-D-Glucose <=> Polyphosphate + beta-D-Glucose 6-phosphate (R02187, EC 2.7.1.63). Catalysed by polyphosphate glucokinase: C1S78_012210.
  alpha-D-Glucose <=> alpha-D-Glucose 6-phosphate. ATP + alpha-D-Glucose <=> ADP + alpha-D-Glucose 6-phosphate (R01786, EC 2.7.1.2). Catalysed by glucokinase: C1S78_023220.
  alpha-D-Glucose <=> alpha-D-Glucose 6-phosphate. Polyphosphate + alpha-D-Glucose <=> Polyphosphate + alpha-D-Glucose 6-phosphate (R02189, EC 2.7.1.63). Catalysed by polyphosphate glucokinase: C1S78_012210.
  D-Glucose 1-phosphate <=> alpha-D-Glucose 6-phosphate (R00959, EC 5.4.2.2). Catalysed by phosphoglucomutase: C1S78_018800.
  Butanal <=> Butanoyl-CoA. Butanal + CoA + NAD+ <=> Butanoyl-CoA + NADH + H+ (R01172, EC 1.2.1.10). Catalysed by acetaldehyde dehydrogenase: C1S78_025285.
  Cholesterol <=> Cholest-4-en-3-one. Cholesterol + Oxygen <=> Cholest-4-en-3-one + Hydrogen peroxide (R01459, EC 1.1.3.6). Catalysed by cholesterol oxidase: C1S78_003435, C1S78_007885.
  Pyridoxamine <=> Pyridoxal. Pyridoxamine + H2O + Oxygen <=> Pyridoxal + Ammonia + Hydrogen peroxide (R01710, EC 1.4.3.5). Catalysed by pyridoxamine 5'-phosphate oxidase: pdxH (C1S78_003575).
  Pyridoxine <=> Pyridoxal. Pyridoxine + Oxygen <=> Pyridoxal + Hydrogen peroxide (R01711, EC 1.4.3.5). Catalysed by pyridoxamine 5'-phosphate oxidase: pdxH.
  3,4-Dihydroxy-9,10-secoandrosta-1,3,5(10)-triene-9,17-dione <=> 3-Hydroxy-5,9,17-trioxo-4,5:9,10-disecoandrosta-1(10),2-dien-4-oate. 3,4-Dihydroxy-9,10-secoandrosta-1,3,5(10)-triene-9,17-dione + Oxygen <=> 3-Hydroxy-5,9,17-trioxo-4,5:9,10-disecoandrosta-1(10),2-dien-4-oate (R04597, EC 1.13.11.25). Catalysed by 3,4-dihydroxy-9,10-secoandrosta-1,3,5(10)-triene-9,17-dione 4,5-dioxygenase: bphC (C1S78_011095), bphC (C1S78_019250).
  Links 3-Hydroxy-5,9,17-trioxo-4,5:9,10-disecoandrosta-1(10),2-dien-4-oate and 3-[(3aS,4S,7aS)-7a-Methyl-1,5-dioxo-octahydro-1H-inden-4-yl]propanoate. 3-Hydroxy-5,9,17-trioxo-4,5:9,10-disecoandrosta-1(10),2-dien-4-oate + H2O <=> 3-[(3aS,4S,7aS)-7a-Methyl-1,5-dioxo-octahydro-1H-inden-4-yl]propanoate + (2Z,4Z)-2-Hydroxyhexa-2,4-dienoate (R09883, EC 3.7.1.17). Catalysed by 4,5:9,10-diseco-3-hydroxy-5,9,17-trioxoandrosta-1(10),2-diene-4-oate hydrolase: C1S78_025615.
  3-[(3aS,4S,7aS)-7a-Methyl-1,5-dioxo-octahydro-1H-inden-4-yl]propanoate <=> 3-[(3aS,4S,7aS)-7a-Methyl-1,5-dioxo-octahydro-1H-inden-4-yl]propanoyl-CoA. ATP + 3-[(3aS,4S,7aS)-7a-Methyl-1,5-dioxo-octahydro-1H-inden-4-yl]propanoate + CoA <=> AMP + Diphosphate + 3-[(3aS,4S,7aS)-7a-Methyl-1,5-dioxo-octahydro-1H-inden-4-yl]propanoyl-CoA (R10769, EC 6.2.1.41). Catalysed by HIP---CoA ligase: C1S78_018185.
  N-Succinyl-LL-2,6-diaminoheptanedioate <=> LL-2,6-Diaminoheptanedioate. N-Succinyl-LL-2,6-diaminoheptanedioate + H2O <=> Succinate + LL-2,6-Diaminoheptanedioate (R02734, EC 3.5.1.18). Catalysed by succinyl-diaminopimelate desuccinylase: C1S78_006010, C1S78_019655.
  LL-2,6-Diaminoheptanedioate <=> meso-2,6-Diaminoheptanedioate (R02735, EC 5.1.1.7). Catalysed by diaminopimelate epimerase: C1S78_012080.
  meso-2,6-Diaminoheptanedioate <=> L-Lysine. meso-2,6-Diaminoheptanedioate <=> L-Lysine + CO2 (R00451, EC 4.1.1.20). Catalysed by diaminopimelate decarboxylase: C1S78_004735.
  L-Fuculose 1-phosphate <=> (S)-Lactaldehyde + Glycerone phosphate. L-Fuculose 1-phosphate <=> Glycerone phosphate + (S)-Lactaldehyde (R02262, EC 4.1.2.17). Catalysed by L-fuculose-phosphate aldolase: C1S78_005780.
  2-Carboxy-2,5-dihydro-5-oxofuran-2-acetate <=> 2-Oxo-2,3-dihydrofuran-5-acetate. 2-Carboxy-2,5-dihydro-5-oxofuran-2-acetate <=> 2-Oxo-2,3-dihydrofuran-5-acetate + CO2 (R03470, EC 4.1.1.44). Catalysed by 4-carboxymuconolactone decarboxylase: C1S78_002340, C1S78_009160, C1S78_018550, C1S78_023860, C1S78_029390.
  D-Allose 6-phosphate <=> D-Allulose 6-phosphate (R09030, EC 5.3.1.6). Catalysed by ribose 5-phosphate isomerase B: C1S78_007905.
  7-Methyl-3-oxo-6-octenoyl-CoA <=> 5-Methylhex-4-enoyl-CoA + Acetyl-CoA. 7-Methyl-3-oxo-6-octenoyl-CoA + CoA <=> 5-Methylhex-4-enoyl-CoA + Acetyl-CoA (R08091, EC 2.3.1.16). Catalysed by acetyl-CoA acyltransferase: C1S78_005065, C1S78_005575, C1S78_007390, C1S78_011715, C1S78_012955, C1S78_018745.
  (2E)-5-Methylhexa-2,4-dienoyl-CoA <=> 3-Hydroxy-5-methylhex-4-enoyl-CoA. (2E)-5-Methylhexa-2,4-dienoyl-CoA + H2O <=> 3-Hydroxy-5-methylhex-4-enoyl-CoA (R08093, EC 4.2.1.17). Catalysed by enoyl-CoA hydratase: C1S78_005125, C1S78_007745, C1S78_013565, C1S78_017575; 3-hydroxyacyl-CoA dehydrogenase / enoyl-CoA hydratase / 3-hydroxybutyryl-CoA epimerase: C1S78_003365.
  3-Hydroxy-5-methylhex-4-enoyl-CoA <=> 5-Methyl-3-oxo-4-hexenoyl-CoA. 3-Hydroxy-5-methylhex-4-enoyl-CoA + NAD+ <=> 5-Methyl-3-oxo-4-hexenoyl-CoA + NADH + H+ (R08094, EC 1.1.1.35). Catalysed by 3-hydroxyacyl-CoA dehydrogenase / enoyl-CoA hydratase / 3-hydroxybutyryl-CoA epimerase: C1S78_003365.
  5-Methyl-3-oxo-4-hexenoyl-CoA <=> 3-Methylcrotonyl-CoA. 5-Methyl-3-oxo-4-hexenoyl-CoA + CoA <=> 3-Methylcrotonyl-CoA + Acetyl-CoA (R08095, EC 2.3.1.16). Catalysed by acetyl-CoA acyltransferase: C1S78_005065, C1S78_005575, C1S78_007390, C1S78_011715, C1S78_012955, C1S78_018745.
  O-Phospho-L-serine <=> 3-Phosphonooxypyruvate. O-Phospho-L-serine + 2-Oxoglutarate <=> 3-Phosphonooxypyruvate + L-Glutamate (R04173, EC 2.6.1.52). Catalysed by phosphoserine aminotransferase: C1S78_003545.
  Protoanemonin <=> cis-Acetylacrylate. Protoanemonin + H2O <=> cis-Acetylacrylate (R05510, EC 3.1.1.45). Catalysed by carboxymethylenebutenolidase: C1S78_015390.
  2,3,4,5-Tetrahydrodipicolinate <=> N-Succinyl-2-L-amino-6-oxoheptanedioate. Succinyl-CoA + 2,3,4,5-Tetrahydrodipicolinate + H2O <=> CoA + N-Succinyl-2-L-amino-6-oxoheptanedioate (R04365, EC 2.3.1.117). Catalysed by 2,3,4,5-tetrahydropyridine-2,6-dicarboxylate N-succinyltransferase: dapD (C1S78_005985).
  N-Succinyl-LL-2,6-diaminoheptanedioate <=> N-Succinyl-2-L-amino-6-oxoheptanedioate. N-Succinyl-LL-2,6-diaminoheptanedioate + 2-Oxoglutarate <=> N-Succinyl-2-L-amino-6-oxoheptanedioate + L-Glutamate (R04475, EC 2.6.1.17). Catalysed by acetylornithine/N-succinyldiaminopimelate aminotransferase: C1S78_016545; N-succinyldiaminopimelate aminotransferase: C1S78_003300.
  cis-4-Carboxymethylenebut-2-en-4-olide <=> 2-Maleylacetate. cis-4-Carboxymethylenebut-2-en-4-olide + H2O <=> 2-Maleylacetate (R03893, EC 3.1.1.45). Catalysed by carboxymethylenebutenolidase: C1S78_015390.
  Parathion <=> Paraoxon. Parathion + [Reduced NADPH---hemoprotein reductase] + Oxygen <=> Paraoxon + [Oxidized NADPH---hemoprotein reductase] + Sulfur + H2O (R05259, EC 1.14.14.1). Catalysed by cytochrome P450 / NADPH-cytochrome P450 reductase: C1S78_005740.
  1,2-Dichloroethane <=> 2-Chloroethanol. 1,2-Dichloroethane + H2O <=> 2-Chloroethanol + Hydrochloric acid (R05284, EC 3.8.1.5). Catalysed by haloalkane dehalogenase: C1S78_007035, C1S78_027870.
  Chloroacetaldehyde <=> Chloroacetic acid. Chloroacetaldehyde + NAD+ + H2O <=> Chloroacetic acid + NADH + H+ (R05286, EC 1.2.1.3). Catalysed by aldehyde dehydrogenase (NAD+): C1S78_000455, C1S78_001055, C1S78_002325, C1S78_003930, C1S78_007480, C1S78_009205, C1S78_017455, C1S78_018280, C1S78_019300, C1S78_024035.
  trans-1,3-Dichloropropene <=> trans-3-Chloro-2-propene-1-ol. trans-1,3-Dichloropropene + H2O <=> trans-3-Chloro-2-propene-1-ol + Hydrochloric acid (R05367, EC 3.8.1.5). Catalysed by haloalkane dehalogenase: C1S78_007035, C1S78_027870.
  trans-3-Chloro-2-propene-1-ol <=> trans-3-Chloroallyl aldehyde. trans-3-Chloro-2-propene-1-ol + NAD+ <=> trans-3-Chloroallyl aldehyde + NADH + H+ (R05233, EC 1.1.1.1). Catalysed by alcohol dehydrogenase: C1S78_016570, C1S78_024965; S-(hydroxymethyl)glutathione dehydrogenase / alcohol dehydrogenase: C1S78_000720, C1S78_002290; alcohol dehydrogenase, propanol-preferring: C1S78_000500, C1S78_012865, adhP.
  trans-3-Chloroallyl aldehyde <=> trans-3-Chloroacrylic acid. trans-3-Chloroallyl aldehyde + H2O <=> trans-3-Chloroacrylic acid + 2 H+ (R05237, EC 1.2.1.3). Catalysed by aldehyde dehydrogenase (NAD+): C1S78_000455, C1S78_001055, C1S78_002325, C1S78_003930, C1S78_007480, C1S78_009205, C1S78_017455, C1S78_018280, C1S78_019300, C1S78_024035.
  cis-1,3-Dichloropropene <=> cis-3-Chloro-2-propene-1-ol. cis-1,3-Dichloropropene + H2O <=> cis-3-Chloro-2-propene-1-ol + Hydrochloric acid (R05368, EC 3.8.1.5). Catalysed by haloalkane dehalogenase: C1S78_007035, C1S78_027870.
  cis-3-Chloro-2-propene-1-ol <=> cis-3-Chloroallyl aldehyde. cis-3-Chloro-2-propene-1-ol + NAD+ <=> cis-3-Chloroallyl aldehyde + NADH + H+ (R05234, EC 1.1.1.1). Catalysed by alcohol dehydrogenase: C1S78_016570, C1S78_024965; S-(hydroxymethyl)glutathione dehydrogenase / alcohol dehydrogenase: C1S78_000720, C1S78_002290; alcohol dehydrogenase, propanol-preferring: C1S78_000500, C1S78_012865, adhP.
  cis-3-Chloroallyl aldehyde <=> cis-3-Chloroacrylic acid. cis-3-Chloroallyl aldehyde + H2O <=> cis-3-Chloroacrylic acid + 2 H+ (R05238, EC 1.2.1.3). Catalysed by aldehyde dehydrogenase (NAD+): C1S78_000455, C1S78_001055, C1S78_002325, C1S78_003930, C1S78_007480, C1S78_009205, C1S78_017455, C1S78_018280, C1S78_019300, C1S78_024035.
  1,3,4,6-Tetrachloro-1,4-cyclohexadiene <=> 2,4,5-Trichloro-2,5-cyclohexadiene-1-ol. 1,3,4,6-Tetrachloro-1,4-cyclohexadiene + H2O <=> 2,4,5-Trichloro-2,5-cyclohexadiene-1-ol + Hydrochloric acid (R05369, EC 3.8.1.5). Catalysed by haloalkane dehalogenase: C1S78_007035, C1S78_027870.
  2,4,5-Trichloro-2,5-cyclohexadiene-1-ol <=> 2,5-Dichloro-2,5-cyclohexadiene-1,4-diol. 2,4,5-Trichloro-2,5-cyclohexadiene-1-ol + H2O <=> 2,5-Dichloro-2,5-cyclohexadiene-1,4-diol + Hydrochloric acid (R05370, EC 3.8.1.5). Catalysed by haloalkane dehalogenase: C1S78_007035, C1S78_027870.
  Phenylacetaldehyde <=> Phenylacetic acid. Phenylacetaldehyde + NAD+ + H2O <=> Phenylacetic acid + NADH + H+ (R02536, EC 1.2.1.39). Catalysed by phenylacetaldehyde dehydrogenase: C1S78_019565, C1S78_028640.
  Benzoylacetyl-CoA <=> Benzoyl-CoA. Benzoylacetyl-CoA + CoA <=> Benzoyl-CoA + Acetyl-CoA (R05506, EC 2.3.1.16). Catalysed by acetyl-CoA acyltransferase: C1S78_005065, C1S78_005575, C1S78_007390, C1S78_011715, C1S78_012955, C1S78_018745.
  Phenylpropanoate <=> cis-3-(Carboxy-ethyl)-3,5-cyclo-hexadiene-1,2-diol. Phenylpropanoate + Oxygen + NADH + H+ <=> cis-3-(Carboxy-ethyl)-3,5-cyclo-hexadiene-1,2-diol + NAD+ (R06782, EC 1.14.12.19). Catalysed by 3-phenylpropionate/trans-cinnamate dioxygenase ferredoxin reductase component: C1S78_015480.
  cis-2-Chloro-4-carboxymethylenebut-2-en-1,4-olide <=> 2-Chloromaleylacetate. cis-2-Chloro-4-carboxymethylenebut-2-en-1,4-olide + H2O <=> 2-Chloromaleylacetate (R05511, EC 3.1.1.45). Catalysed by carboxymethylenebutenolidase: C1S78_015390.
  trans-4-Carboxymethylenebut-2-en-4-olide <=> 2-Maleylacetate. trans-4-Carboxymethylenebut-2-en-4-olide + H2O <=> 2-Maleylacetate (R06838, EC 3.1.1.45). Catalysed by carboxymethylenebutenolidase: C1S78_015390.
  Urea-1-carboxylate <=> CO2. Urea-1-carboxylate + H2O <=> 2 CO2 + 2 Ammonia (R00005, EC 3.5.1.54). Catalysed by allophanate hydrolase: C1S78_000815, atzF (C1S78_017060).
  Limonene-1,2-epoxide <=> Limonene-1,2-diol. Limonene-1,2-epoxide + H2O <=> Limonene-1,2-diol (R05784, EC 3.3.2.8). Catalysed by limonene-1,2-epoxide hydrolase: C1S78_011995.
  2,5-Dichloro-carboxymethylenebut-2-en-4-olide <=> 2,5-Dichloro-4-oxohex-2-enedioate. 2,5-Dichloro-carboxymethylenebut-2-en-4-olide + H2O <=> 2,5-Dichloro-4-oxohex-2-enedioate (R06835, EC 3.1.1.45). Catalysed by carboxymethylenebutenolidase: C1S78_015390.
  1-Hydroxymethylnaphthalene <=> 1-Naphthaldehyde. 1-Hydroxymethylnaphthalene + NAD+ <=> 1-Naphthaldehyde + NADH + H+ (R06917, EC 1.1.1.1). Catalysed by alcohol dehydrogenase: C1S78_016570, C1S78_024965; S-(hydroxymethyl)glutathione dehydrogenase / alcohol dehydrogenase: C1S78_000720, C1S78_002290; alcohol dehydrogenase, propanol-preferring: C1S78_000500, C1S78_012865, adhP.
  (2-Naphthyl)methanol <=> 2-Naphthaldehyde. (2-Naphthyl)methanol + NAD+ <=> 2-Naphthaldehyde + NADH + H+ (R06927, EC 1.1.1.1). Catalysed by alcohol dehydrogenase: C1S78_016570, C1S78_024965; S-(hydroxymethyl)glutathione dehydrogenase / alcohol dehydrogenase: C1S78_000720, C1S78_002290; alcohol dehydrogenase, propanol-preferring: C1S78_000500, C1S78_012865, adhP.
  2-Phenylacetamide <=> Phenylacetic acid. 2-Phenylacetamide + H2O <=> Phenylacetic acid + Ammonia (R02540, EC 3.5.1.4). Catalysed by amidase: C1S78_015265.
  beta-1,2,3,4,5,6-Hexachlorocyclohexane <=> beta-2,3,4,5,6-Pentachlorocyclohexanol. beta-1,2,3,4,5,6-Hexachlorocyclohexane + H2O <=> beta-2,3,4,5,6-Pentachlorocyclohexanol + Hydrochloric acid (R07669, EC 3.8.1.5). Catalysed by haloalkane dehalogenase: C1S78_007035, C1S78_027870.
  beta-2,3,4,5,6-Pentachlorocyclohexanol <=> beta-2,3,5,6-Tetrachloro-1,4-cyclohexanediol. beta-2,3,4,5,6-Pentachlorocyclohexanol + H2O <=> beta-2,3,5,6-Tetrachloro-1,4-cyclohexanediol + Hydrochloric acid (R07670, EC 3.8.1.5). Catalysed by haloalkane dehalogenase: C1S78_007035, C1S78_027870.
  Benzamide <=> Benzoate. Benzamide + H2O <=> Benzoate + Ammonia (R05590, EC 3.5.1.4). Catalysed by amidase: C1S78_015265.
  Links (R)-(+)-Citronellal and Citronellate. (R)-(+)-Citronellal + NAD+ + H2O <=> Citronellate + NADH + H+ (R08087, EC 1.2.1.-). Catalysed by citronellol/citronellal dehydrogenase: C1S78_020220.
  Links (S)-(-)-Citronellal and Citronellate. (S)-(-)-Citronellal + NAD+ + H2O <=> Citronellate + NADH + H+ (R08096, EC 1.2.1.-). Catalysed by citronellol/citronellal dehydrogenase: C1S78_020220.
  5-Fluoromuconolactone <=> 2-Maleylacetate. 5-Fluoromuconolactone + H2O <=> 2-Maleylacetate + Hydrofluoric acid (R08120, EC 3.1.1.45). Catalysed by carboxymethylenebutenolidase: C1S78_015390.
  4-Fluoromuconolactone <=> 2-Maleylacetate. 4-Fluoromuconolactone + H2O <=> 2-Maleylacetate + Hydrofluoric acid (R08121, EC 3.1.1.45). Catalysed by carboxymethylenebutenolidase: C1S78_015390.
  2,3,5-Trichlorodienelactone <=> 2,3,5-Trichloromaleylacetate. 2,3,5-Trichlorodienelactone + H2O <=> 2,3,5-Trichloromaleylacetate (R09136, EC 3.1.1.45). Catalysed by carboxymethylenebutenolidase: C1S78_015390.
  3-Chloro-2-methyldienelactone <=> 3-Chloro-2-methylmaleylacetate. 3-Chloro-2-methyldienelactone + H2O <=> 3-Chloro-2-methylmaleylacetate (R09220, EC 3.1.1.45). Catalysed by carboxymethylenebutenolidase: C1S78_015390.
  2-Chloro-5-methyl-cis-dienelactone <=> 2-Chloro-5-methylmaleylacetate. 2-Chloro-5-methyl-cis-dienelactone + H2O <=> 2-Chloro-5-methylmaleylacetate (R09222, EC 3.1.1.45). Catalysed by carboxymethylenebutenolidase: C1S78_015390.
  (4S)-Limonene-1,2-epoxide <=> (1R,2R,4S)-Limonene-1,2-diol. (4S)-Limonene-1,2-epoxide + H2O <=> (1R,2R,4S)-Limonene-1,2-diol (R09387, EC 3.3.2.8). Catalysed by limonene-1,2-epoxide hydrolase: C1S78_011995.
  (R)-Lactate <=> Methylglyoxal. (R)-Lactate <=> Methylglyoxal + H2O (R09796, EC 4.2.1.130). Catalysed by D-lactate dehydratase / protein deglycase: hchA (C1S78_004555), hchA (C1S78_025650).
  5-Androstene-3,17-dione <=> Androstenedione (R09955, EC 5.3.3.1). Catalysed by steroid Delta-isomerase: C1S78_025190.
  Links beta-Citronellol and (R)-(+)-Citronellal. beta-Citronellol + NAD+ <=> (R)-(+)-Citronellal + NADH + H+ (R10125, EC 1.1.1.-). Catalysed by citronellol/citronellal dehydrogenase: C1S78_020220.
  Links (-)-Citronellol and (S)-(-)-Citronellal. (-)-Citronellol + NAD+ <=> (S)-(-)-Citronellal + NADH + H+ (R10126, EC 1.1.1.-). Catalysed by citronellol/citronellal dehydrogenase: C1S78_020220.
  3,24-Dioxocholest-4-en-26-oyl-CoA <=> 3-Oxochol-4-en-24-oyl-CoA. 3,24-Dioxocholest-4-en-26-oyl-CoA + CoA <=> 3-Oxochol-4-en-24-oyl-CoA + Propanoyl-CoA (R13467, EC 2.3.1.16). Catalysed by acetyl-CoA acyltransferase: C1S78_005065, C1S78_005575, C1S78_007390, C1S78_011715, C1S78_012955, C1S78_018745.
  3,22-Dioxochol-4-en-24-oyl-CoA <=> 3-Oxopregnene-20-carboxyl-CoA. 3,22-Dioxochol-4-en-24-oyl-CoA + CoA <=> 3-Oxopregnene-20-carboxyl-CoA + Acetyl-CoA (R13471, EC 2.3.1.16). Catalysed by acetyl-CoA acyltransferase: C1S78_005065, C1S78_005575, C1S78_007390, C1S78_011715, C1S78_012955, C1S78_018745.
  (2E)-3-[(3aS,4S,5R,7aS)-5-Hydroxy-7a-methyl-1-oxooctahydro-1H-inden-4-yl]prop-2-enoyl-CoA <=> 3-[(3aS,4S,5R,7aS)-5-Hydroxy-7a-methyl-1-oxooctahydro-1H-inden-4-yl]-3-hydroxypropanoyl-CoA. (2E)-3-[(3aS,4S,5R,7aS)-5-Hydroxy-7a-methyl-1-oxooctahydro-1H-inden-4-yl]prop-2-enoyl-CoA + H2O <=> 3-[(3aS,4S,5R,7aS)-5-Hydroxy-7a-methyl-1-oxooctahydro-1H-inden-4-yl]-3-hydroxypropanoyl-CoA (R13477, EC 4.2.1.-). Catalysed by enoyl-CoA hydratase: C1S78_018035.
  3-[(3aS,4S,5R,7aS)-5-Hydroxy-7a-methyl-1-oxooctahydro-1H-inden-4-yl]-3-oxopropanoyl-CoA <=> (3aS,4S,5R,7aS)-5-Hydroxy-7a-methyl-1-oxooctahydro-1H-indene-4-carboxyl-CoA + Acetyl-CoA. 3-[(3aS,4S,5R,7aS)-5-Hydroxy-7a-methyl-1-oxooctahydro-1H-inden-4-yl]-3-oxopropanoyl-CoA + CoA <=> (3aS,4S,5R,7aS)-5-Hydroxy-7a-methyl-1-oxooctahydro-1H-indene-4-carboxyl-CoA + Acetyl-CoA (R13479, EC 2.3.1.16). Catalysed by acetyl-CoA acyltransferase: C1S78_005065, C1S78_005575, C1S78_007390, C1S78_011715, C1S78_012955, C1S78_018745.
  9-Carboxy-6-methyl-3,7-dioxononanoyl-CoA <=> 7-Carboxy-4-methyl-5-oxoheptanoyl-CoA. 9-Carboxy-6-methyl-3,7-dioxononanoyl-CoA + CoA <=> 7-Carboxy-4-methyl-5-oxoheptanoyl-CoA + Acetyl-CoA (R13483, EC 2.3.1.16). Catalysed by acetyl-CoA acyltransferase: C1S78_005065, C1S78_005575, C1S78_007390, C1S78_011715, C1S78_012955, C1S78_018745.
  Guanidine <=> Carboxyguanidine. ATP + Guanidine + HCO3- <=> ADP + Orthophosphate + Carboxyguanidine (R13626, EC 6.3.4.26). Catalysed by urea/guanidine carboxylase: C1S78_017065.

Other genes on the map:
  C1S78_005615: CoA transferase [K01796; EC 5.1.99.4]
  prpB (C1S78_025875): methylisocitrate lyase [K03417; EC 4.1.3.30]
  sfnG (C1S78_004340): dimethylsulfone monooxygenase [K17228; EC 1.14.14.35]
  C1S78_025340: acyl-CoA dehydrogenase family protein [K22822; EC 1.3.99.-]
  C1S78_019140: enoyl-CoA hydratase [K28232; EC 4.2.1.-]

This pathway is Microbial metabolism in diverse environments - Mycolicibacterium mucogenicum.
KEGG pathway mmuc01120

Modules complete in this genome:
  Pentose phosphate pathway (Pentose phosphate cycle) (M00004)
  Pentose phosphate pathway, oxidative phase, glucose-6P => ribulose-5P (M00006)
  Pentose phosphate pathway, non-oxidative phase, fructose-6P => ribose-5P (M00007)
  Assimilatory sulfate reduction, sulfate => H2S (M00176)
  Dissimilatory nitrate reduction, nitrate => ammonia (M00530)
  Phosphate acetyltransferase-acetate kinase pathway, acetyl-CoA => acetate (M00579)
  Methylcitrate cycle (M00982)
